Organism: Homo sapiens
Category: Metabolic

Summary:
A triglyceride (TG, triacylglycerol, TAG, or triacylglyceride) is an ester derived from glycerol and three fatty acids. Triglycerides are the main constituents of body fat in humans and other animals, as well as vegetable fat. They are also present in the blood to enable the bidirectional transference of adipose fat and blood glucose from the liver, and are a major component of human skin oils. (Wikipedia) De novo biosynthesis of triglycerides is also known as the phosphatidic acid pathway, and it is mainly associated with the liver and adipose tissue. All membrane-localized enzymes are coloured dark green in the image. First, dihydroxyacetone phosphate (or glycerone phosphate) from glycolysis is used by the cytosolic enzyme glycerol-3-phosphate dehydrogenase [NAD(+)] to synthesize sn-glycerol 3-phosphate. Second, the mitochondrial outer membrane enzyme glycerol-3-phosphate acyltransferase esterifies an acyl-group to the sn-1 position of sn-glycerol 3-phosphate to form 1-acyl-sn-glycerol 3-phosphate (lysophosphatidic acid or LPA). The next three steps are localized to the endoplasmic reticulum membrane. The enzyme 1-acyl-sn-glycerol-3-phosphate acyltransferase converts LPA into phosphatidic acid (1,2-diacyl-sn-glycerol 3-phosphate) by esterifying an acyl-group to the sn-2 position of the glycerol backbone. Next, magnesium-dependent phosphatidate phosphatase catalyzes the conversion of phosphatidic acid into diacylglycerol. Last, the enzyme diacylglycerol O-acyltransferase synthesizes triacylglycerol from diacylglycerol and a fatty acyl-CoA.

Proteins:
Glycerol-3-phosphate acyltransferase 1, mitochondrial (GPAM, Q9HCL2); Glycerol-3-phosphate dehydrogenase [NAD(+)], cytoplasmic (GPD1, P21695); 1-acyl-sn-glycerol-3-phosphate acyltransferase alpha (AGPAT1, Q99943); Diacylglycerol O-acyltransferase 1 (DGAT1, O75907); Phosphatidate phosphatase LPIN1 (LPIN1, Q14693)

Metabolites:
Coenzyme A; DG(i-22:0/i-22:0/0:0); Dihydroxyacetone phosphate; Glycerol 3-phosphate; Hydrogen Ion; Isodocosanoyl-CoA; LPA(i-22:0/0:0); NAD; NADH; Octanoyl-CoA; PA(i-22:0/i-22:0); Phosphate; TG(i-22:0/i-22:0/8:0); Water

Reactions:
1. NADH + Dihydroxyacetone phosphate + Hydrogen Ion => NAD + Glycerol 3-phosphate; enzyme: Glycerol-3-phosphate dehydrogenase [NAD(+)], cytoplasmic (GPD1)
2. Isodocosanoyl-CoA + Glycerol 3-phosphate => Coenzyme A + LPA(i-22:0/0:0); enzyme: Glycerol-3-phosphate acyltransferase 1, mitochondrial (GPAM)
3. LPA(i-22:0/0:0) + Isodocosanoyl-CoA => Coenzyme A + PA(i-22:0/i-22:0); enzyme: 1-acyl-sn-glycerol-3-phosphate acyltransferase alpha (AGPAT1)
4. Water + PA(i-22:0/i-22:0) => DG(i-22:0/i-22:0/0:0) + Phosphate; enzyme: Phosphatidate phosphatase LPIN1 (LPIN1)
5. DG(i-22:0/i-22:0/0:0) + Octanoyl-CoA => Coenzyme A + TG(i-22:0/i-22:0/8:0); enzyme: Diacylglycerol O-acyltransferase 1 (DGAT1)

Linked pathways:
Glycolysis via Dihydroxyacetone phosphate

References:
PMID 18238778, PMID 21873652, PMID 16214399, PMID 8944226, PMID 24549054, PMID 7772607, PMID 14702039, PMID 17974005

Pathway: De Novo Triacylglycerol Biosynthesis TG(i-22:0/i-22:0/8:0) (SMP0042403, PW043307)